Solarfood_original (AzizBenA/iABA974_SoF1_GEM): Cell Envelope Biosynthesis
Organism: an organism or community that the file does not name
31 reactions and 22 genes.
The model file names no subsystems; reactions are grouped by the subsystem or pathway that their identifiers have in BiGG, VMH, KEGG or MetaCyc, so a group may be only a fragment of its pathway.

reaction | equation | compartment | EC | gene rule | PMID
3HAD140: 3-hydroxyacyl-[acyl-carrier-protein] dehydratase (n-C14:0) | (R)-3-Hydroxytetradecanoyl-[acyl-carrier protein] -> H2O + Trans-Tetradec-2-enoyl-[acyl-carrier protein] | cytosol | 2.3.1.-, 2.3.1.85, 2.3.1.86, 4.2.1.59, 4.2.1.61 | AAFOLC_02900 or AAFOLC_09705 | -
EAR140x: Enoyl-[acyl-carrier-protein] reductase (NADH) (n-C14:0) | H+ + Nicotinamide adenine dinucleotide - reduced + Trans-Tetradec-2-enoyl-[acyl-carrier protein] -> Myristoyl-ACP (n-C14:0ACP) + Nicotinamide adenine dinucleotide | cytosol | 2.3.1.- | AAFOLC_02900 | -
3OAR40: 3-oxoacyl-[acyl-carrier-protein] reductase (n-C4:0) | Acetoacetyl-ACP + H+ + Nicotinamide adenine dinucleotide phosphate - reduced <-> (3R)-3-Hydroxyacyl-[acyl-carrier protein] + Nicotinamide adenine dinucleotide phosphate | cytosol | 1.1.1.100 | AAFOLC_02900 or AAFOLC_20235 | -
3HAD40: 3-hydroxyacyl-[acyl-carrier-protein] dehydratase (n-C4:0) | (3R)-3-Hydroxyacyl-[acyl-carrier protein] -> But-2-enoyl-[acyl-carrier protein] + H2O | cytosol | 4.2.1.58 | AAFOLC_02900 or AAFOLC_09705 | -
AACPS1: Acyl-[acyl-carrier-protein] synthetase (n-C14:0) | Acyl carrier protein + ATP + Tetradecanoate (n-C14:0) -> AMP + Myristoyl-ACP (n-C14:0ACP) + Diphosphate | cytosol | 6.2.1.20 | AAFOLC_14945 | -
AACPS3: Acyl-[acyl-carrier-protein] synthetase  (n-C16:0) | Acyl carrier protein + ATP + Hexadecanoate (n-C16:0) -> AMP + Palmitoyl-ACP (n-C16:0ACP) + Diphosphate | cytosol | 6.2.1.20 | AAFOLC_14945 | -
AACPS5: Acyl-[acyl-carrier-protein] synthetase  (n-C18:1) | Acyl carrier protein + ATP + Octadecenoate (n-C18:1) -> AMP + Cis-octadec-11-enoyl-[acyl-carrier protein] (n-C18:1) + Diphosphate | cytosol | - | AAFOLC_14945 | -
ALAALAr: D-alanine-D-alanine ligase (reversible) | 2 D-Alanine + ATP <-> ADP + D-Alanyl-D-alanine + H+ + Phosphate | cytosol | 6.3.2.4 | AAFOLC_22455 | -
UGMDDS: UDP-N-acetylmuramoyl-L-alanyl-D-glutamyl-meso-2,6-diaminopimeloyl-D-alanyl-D-alanine synthetase | D-Alanyl-D-alanine + ATP + UDP-N-acetylmuramoyl-L-alanyl-D-gamma-glutamyl-meso-2,6-diaminopimelate -> ADP + H+ + Phosphate + UDP-N-acetylmuramoyl-L-alanyl-D-glutamyl-meso-2,6-diaminopimeloyl-D-alanyl-D-alanine | cytosol | 6.3.2.10 | AAFOLC_02730 | -
PAPPT3: Phospho-N-acetylmuramoyl-pentapeptide-transferase (meso-2,6-diaminopimelate) | Undecaprenyl phosphate + UDP-N-acetylmuramoyl-L-alanyl-D-glutamyl-meso-2,6-diaminopimeloyl-D-alanyl-D-alanine -> Undecaprenyl-diphospho-N-acetylmuramoyl-L-alanyl-D-glutamyl-meso-2,6-diaminopimeloyl-D-alanyl-D-alanine + UMP | cytosol | 2.7.8.13 | AAFOLC_02725 | -
UAGPT3: UDP-N-acetylglucosamine-N-acetylmuramyl-(pentapeptide)pyrophosphoryl-undecaprenol N-acetylglucosamine transferase | UDP-N-acetyl-D-glucosamine + Undecaprenyl-diphospho-N-acetylmuramoyl-L-alanyl-D-glutamyl-meso-2,6-diaminopimeloyl-D-alanyl-D-alanine -> H+ + Undecaprenyl-diphospho-N-acetylmuramoyl-(N-acetylglucosamine)-L-ala-D-glu-meso-2,6-diaminopimeloyl-D-ala-D-ala + UDP | cytosol | 2.4.1.227 | AAFOLC_03470 | -
ETHAAL: Ethanolamine ammonia-lyase | Ethanolamine -> Acetaldehyde + Ammonium | cytosol | 4.3.1.7 | AAFOLC_18500 | -
FACOAE120: Fatty-acid-CoA thioesterase (dodecanoate) | Dodecanoyl-CoA (n-C12:0CoA) + H2O -> Coenzyme A + Dodecanoate (n-C12:0) + H+ | cytosol | 3.1.2.2 | - | -
FACOAE141: Fatty-acid-CoA thioesterase (tetradecenoate) | H2O + Tetradecenoyl-CoA (n-C14:1CoA) -> Coenzyme A + H+ + Tetradecenoate (n-C14:1) | cytosol | - | - | -
FACOAE80: Fatty-acid-CoA thioesterase (octanoate) | H2O + Octanoyl-CoA (n-C8:0CoA) -> Coenzyme A + H+ + Octanoate (n-C8:0) | cytosol | - | - | -
G1PACT: Glucosamine-1-phosphate N-acetyltransferase | Acetyl-CoA + D-Glucosamine 1-phosphate -> N-Acetyl-D-glucosamine 1-phosphate + Coenzyme A + H+ | cytosol | 2.3.1.157, 2.3.1.4 | AAFOLC_15715 | -
UAGDP: UDP-N-acetylglucosamine diphosphorylase | N-Acetyl-D-glucosamine 1-phosphate + H+ + UTP -> Diphosphate + UDP-N-acetyl-D-glucosamine | cytosol | 2.7.7.23 | AAFOLC_15715 | -
UAGCVT: UDP-N-acetylglucosamine 1-carboxyvinyltransferase | Phosphoenolpyruvate + UDP-N-acetyl-D-glucosamine -> Phosphate + UDP-N-acetyl-3-O-(1-carboxyvinyl)-D-glucosamine | cytosol | 2.5.1.7 | AAFOLC_07585 | -
UAPGR: UDP-N-acetylenolpyruvoylglucosamine reductase | H+ + Nicotinamide adenine dinucleotide phosphate - reduced + UDP-N-acetyl-3-O-(1-carboxyvinyl)-D-glucosamine -> Nicotinamide adenine dinucleotide phosphate + UDP-N-acetylmuramate | cytosol | 1.3.1.98 | AAFOLC_22460 | -
UAMAS: UDP-N-acetylmuramoyl-L-alanine synthetase | L-Alanine + ATP + UDP-N-acetylmuramate -> ADP + H+ + Phosphate + UDP-N-acetylmuramoyl-L-alanine | cytosol | 6.3.2.8 | AAFOLC_03475 | -
UAMAGS: UDP-N-acetylmuramoyl-L-alanyl-D-glutamate synthetase | ATP + D-Glutamate + UDP-N-acetylmuramoyl-L-alanine -> ADP + H+ + Phosphate + UDP-N-acetylmuramoyl-L-alanyl-D-glutamate | cytosol | 6.3.2.9 | AAFOLC_02715 | -
UAAGDS: UDP-N-acetylmuramoyl-L-alanyl-D-glutamyl-meso-2,6-diaminopimelate synthetase | Meso-2,6-Diaminoheptanedioate + ATP + UDP-N-acetylmuramoyl-L-alanyl-D-glutamate -> ADP + H+ + Phosphate + UDP-N-acetylmuramoyl-L-alanyl-D-gamma-glutamyl-meso-2,6-diaminopimelate | cytosol | 6.3.2.13 | AAFOLC_02735 | -
GALUi: UTP-glucose-1-phosphate uridylyltransferase (irreversible) | D-Glucose 1-phosphate + H+ + UTP -> Diphosphate + UDPglucose | cytosol | 2.7.7.64, 2.7.7.9 | AAFOLC_01060 | -
GF6PTA: Glutamine-fructose-6-phosphate transaminase | D-Fructose 6-phosphate + L-Glutamine -> D-Glucosamine 6-phosphate + L-Glutamate | cytosol | 2.6.1.16 | AAFOLC_15710 | -
PGAMT: Phosphoglucosamine mutase | D-Glucosamine 1-phosphate <-> D-Glucosamine 6-phosphate | cytosol | 5.4.2.10 | AAFOLC_22220 | -
GLUR: Glutamate racemase | D-Glutamate <-> L-Glutamate | cytosol | 5.1.1.3 | AAFOLC_16040 | -
MI1PP: Myo-inositol 1-phosphatase | H2O + 1D-myo-Inositol 1-phosphate -> Myo-Inositol + Phosphate | cytosol | 3.1.3.25 | AAFOLC_09490 | -
UDCPDP: Undecaprenyl-diphosphatase | H2O + Undecaprenyl diphosphate -> H+ + Phosphate + Undecaprenyl phosphate | cytosol | - | - | -
GDPMNP: GDP-mannose phyrophosphatase | GDP-D-mannose + H2O -> GMP + 2 H+ + D-Mannose 1-phosphate | cytosol | 3.6.1.-, 3.6.1.21 | AAFOLC_06425 | -
MAN1PT2: Mannose-1-phosphate guanylyltransferase (GDP) | GDP + H+ + D-Mannose 1-phosphate -> GDP-D-mannose + Phosphate | cytosol | 2.7.7.22 | AAFOLC_16495 | -
GDPMNH: GDP-mannose mannosyl hydrolase | GDP-D-mannose + H2O -> GDP + H+ + D-Mannose | cytosol | - | - | -